Pathway: Citrate cycle (TCA cycle) - Chlamydia muridarum Nigg3 clone G28.38.1
KEGG pathway cmg00020
Organism: Chlamydia muridarum Nigg3 clone G28.38.1 (Prokaryotes > Bacteria > Chlamydiota > Chlamydia)
The steps and any description are KEGG's general ones. This genome's genes are matched to them by orthology.
Class: Metabolism > Carbohydrate metabolism

The citrate cycle (TCA cycle, Krebs cycle) is an important aerobic pathway for the final steps of the oxidation of carbohydrates and fatty acids. The cycle starts with acetyl-CoA, the activated form of acetate, derived from glycolysis and pyruvate oxidation for carbohydrates and from beta oxidation of fatty acids. The two-carbon acetyl group in acetyl-CoA is transferred to the four-carbon compound of oxaloacetate to form the six-carbon compound of citrate. In a series of reactions two carbons in citrate are oxidized to CO2 and the reaction pathway supplies NADH for use in the oxidative phosphorylation and other metabolic processes. The pathway also supplies important precursor metabolites including 2-oxoglutarate. At the end of the cycle the remaining four-carbon part is transformed back to oxaloacetate. According to the genome sequence data, many organisms seem to lack genes for the full cycle, but contain genes for specific segments.

Citrate cycle, second carbon oxidation, 2-oxoglutarate => oxaloacetate (module M00011, complete in this genome):
(1) 2-Oxoglutarate + Enzyme N6-(lipoyl)lysine => [Dihydrolipoyllysine-residue succinyltransferase] S-succinyldihydrolipoyllysine. 2-Oxoglutarate + Thiamin diphosphate <=> 3-Carboxy-1-hydroxypropyl-ThPP + CO2 (R00621, EC 1.2.4.2). Catalysed by 2-oxoglutarate dehydrogenase E1 component: NC81_01625. Then: 3-Carboxy-1-hydroxypropyl-ThPP + Enzyme N6-(lipoyl)lysine <=> [Dihydrolipoyllysine-residue succinyltransferase] S-succinyldihydrolipoyllysine + Thiamin diphosphate (R03316, EC 1.2.4.2). Catalysed by 2-oxoglutarate dehydrogenase E1 component: NC81_01625. Alternatively: 2-Oxoglutarate + Enzyme N6-(lipoyl)lysine <=> [Dihydrolipoyllysine-residue succinyltransferase] S-succinyldihydrolipoyllysine + CO2 (R01700, EC 1.2.4.2). Catalysed by 2-oxoglutarate dehydrogenase E1 component: NC81_01625.
(2) [Dihydrolipoyllysine-residue succinyltransferase] S-succinyldihydrolipoyllysine <=> Succinyl-CoA + Enzyme N6-(dihydrolipoyl)lysine. Succinyl-CoA + Enzyme N6-(dihydrolipoyl)lysine <=> CoA + [Dihydrolipoyllysine-residue succinyltransferase] S-succinyldihydrolipoyllysine (R02570, EC 2.3.1.61). Catalysed by 2-oxoglutarate dehydrogenase E2 component (dihydrolipoamide succinyltransferase): NC81_01630, NC81_03445.
(3) Enzyme N6-(dihydrolipoyl)lysine <=> Enzyme N6-(lipoyl)lysine. Enzyme N6-(dihydrolipoyl)lysine + NAD+ <=> Enzyme N6-(lipoyl)lysine + NADH + H+ (R07618, EC 1.8.1.4). Catalysed by dihydrolipoyl dehydrogenase: NC81_04290.
(4) Succinyl-CoA <=> Succinate. ATP + Succinate + CoA <=> ADP + Orthophosphate + Succinyl-CoA (R00405, EC 6.2.1.5). Catalysed by succinyl-CoA synthetase alpha subunit: NC81_01055; succinyl-CoA synthetase beta subunit: NC81_01050.
(5) Succinate <=> Fumarate. Quinone + Succinate <=> Hydroquinone + Fumarate (R02164, EC 1.3.5.1). Catalysed by succinate dehydrogenase flavoprotein subunit: NC81_04465; succinate dehydrogenase iron-sulfur subunit: sdhB (NC81_04460); succinate dehydrogenase cytochrome b subunit: NC81_04470.
(6) Fumarate <=> (S)-Malate. (S)-Malate <=> Fumarate + H2O (R01082, EC 4.2.1.2). Catalysed by fumarate hydratase, class II: NC81_01230.
(7) (S)-Malate <=> Oxaloacetate. (S)-Malate + NAD+ <=> Oxaloacetate + NADH + H+ (R00342, EC 1.1.1.37). Catalysed by malate dehydrogenase: NC81_03315.

Pyruvate oxidation, pyruvate => acetyl-CoA (module M00307, complete in this genome):
(1) Pyruvate + Thiamin diphosphate => 2-(alpha-Hydroxyethyl)thiamine diphosphate. Pyruvate + Thiamin diphosphate <=> 2-(alpha-Hydroxyethyl)thiamine diphosphate + CO2 (R00014, EC 1.2.4.1). Catalysed by pyruvate dehydrogenase E1 component subunit alpha: NC81_02615; pyruvate dehydrogenase E1 component subunit beta: NC81_02620.
(2) 2-(alpha-Hydroxyethyl)thiamine diphosphate + Enzyme N6-(lipoyl)lysine <=> [Dihydrolipoyllysine-residue acetyltransferase] S-acetyldihydrolipoyllysine + Thiamin diphosphate (R03270, EC 1.2.4.1). Catalysed by pyruvate dehydrogenase E1 component subunit alpha: NC81_02615; pyruvate dehydrogenase E1 component subunit beta: NC81_02620.
(3) [Dihydrolipoyllysine-residue acetyltransferase] S-acetyldihydrolipoyllysine <=> Acetyl-CoA + Enzyme N6-(dihydrolipoyl)lysine. Acetyl-CoA + Enzyme N6-(dihydrolipoyl)lysine <=> CoA + [Dihydrolipoyllysine-residue acetyltransferase] S-acetyldihydrolipoyllysine (R02569, EC 2.3.1.12). Catalysed by pyruvate dehydrogenase E2 component (dihydrolipoyllysine-residue acetyltransferase): NC81_02625.
* Alternative to steps 1-3: Pyruvate => Acetyl-CoA. Pyruvate + CoA + NAD+ <=> Acetyl-CoA + CO2 + NADH + H+ (R00209, EC 1.2.1.104). Catalysed by pyruvate dehydrogenase E1 component subunit alpha: NC81_02615; pyruvate dehydrogenase E1 component subunit beta: NC81_02620; dihydrolipoyl dehydrogenase: NC81_04290; pyruvate dehydrogenase E2 component (dihydrolipoyllysine-residue acetyltransferase): NC81_02625.
(4) Enzyme N6-(dihydrolipoyl)lysine <=> Enzyme N6-(lipoyl)lysine. Reaction R07618 (NC81_04290), as in step 3 of module M00011.

Further reactions:
* Oxaloacetate => Phosphoenolpyruvate. GTP + Oxaloacetate <=> GDP + Phosphoenolpyruvate + CO2 (R00431, EC 4.1.1.32). Catalysed by phosphoenolpyruvate carboxykinase (GTP): NC81_00440.
* Oxaloacetate => Phosphoenolpyruvate. ITP + Oxaloacetate <=> IDP + Phosphoenolpyruvate + CO2 (R00726, EC 4.1.1.32). Catalysed by phosphoenolpyruvate carboxykinase (GTP): NC81_00440.

Modules complete in this genome:
* Citrate cycle, second carbon oxidation, 2-oxoglutarate => oxaloacetate (M00011)
* Pyruvate oxidation, pyruvate => acetyl-CoA (M00307)
